One subsystem of 12918_2018_542_MOESM2_ESM (PNNL-CompBio/Yarrowia-Modeling), a genome-scale metabolic model of Yarrowia lipolytica CLIB122: 23 reactions and 19 genes.

1. enolase, EC 4.2.1.11
   D Glycerate 2 phosphate <=> H2O + Phosphoenolpyruvate  (cytoplasm)
   Genes: YALI0F16819g

2. pyruvate kinase, EC 2.7.1.40
   H + ADP + Phosphoenolpyruvate => ATP + Pyruvate  (cytoplasm)
   Genes: YALI0F09185g

3. Glucokinase, EC 2.7.1.2
   D_Glucose + ATP => H + ADP + beta D glucose 6 phosphate  (cytoplasm)
   Genes: YALI0E15488g

4. Glucose 6 phosphate isomerase, EC 5.1.3.15, 5.3.1.9
   D Glucose 6 phosphate <=> beta D glucose 6 phosphate  (cytoplasm)
   Genes: YALI0F07711g

5. Glucose 6 phosphate isomerase, EC 5.3.1.9
   beta D glucose 6 phosphate <=> beta D Fructose 6 phosphate  (cytoplasm)
   Genes: YALI0F07711g

6. hexokinase D fructoseATP, EC 2.7.1.1, 2.7.1.4
   ATP + D_Fructose => H + ADP + D Fructose 6 phosphate  (cytoplasm)
   Genes: YALI0B22308g

7. phosphofructokinase, EC 2.7.1.11
   ATP + D Fructose 6 phosphate => H + ADP + D Fructose 1 6 bisphosphate  (cytoplasm)
   Genes: YALI0D16357g

8. fructose bisphosphate aldolase, EC 4.1.2.13
   D Fructose 1 6 bisphosphate <=> Dihydroxyacetone_phosphate + Glyceraldehyde 3 phosphate  (cytoplasm)
   Genes: YALI0E26004g

9. triose phosphate isomerase, EC 5.3.1.1
   Dihydroxyacetone_phosphate <=> Glyceraldehyde 3 phosphate  (cytoplasm)
   Genes: YALI0F01584g and YALI0F05214g

10. glyceraldehyde 3 phosphate dehydrogenase, EC 1.2.1.12, 1.2.1.59
   Phosphate + NAD+ + Glyceraldehyde 3 phosphate <=> H + Nicotinamide adenine dinucleotide reduced + 3 Phospho D glyceroyl phosphate  (cytoplasm)
   Genes: YALI0C06369g

11. Diphosphoglyceromutase, EC 5.4.2.4
   3 Phospho D glyceroyl phosphate <=> H + 2 3 Disphospho D glycerate  (cytoplasm)
   Genes: (YALI0B02728g) or (YALI0D09229g and YALI0D09229g)

12. phosphoglycerate kinase, EC 2.7.2.3
   ATP + 3 Phospho D glycerate <=> ADP + 3 Phospho D glyceroyl phosphate  (cytoplasm)
   Genes: YALI0D12400g

13. D Fructose 1 phosphate D glyceraldehyde 3 phosphate lyase, EC 4.1.2.13
   D Fructose 1 phosphate <=> D_Glyceraldehyde + Dihydroxyacetone_phosphate  (cytoplasm)
   Genes: YALI0E26004g

14. Sedoheptulose 1 7 bisphosphate D glyceraldehyde 3 phosphate lyase, EC 4.1.2, 4.1.2.13
   Sedoheptulose 1 7 bisphosphate <=> Dihydroxyacetone_phosphate + D Erythrose 4 phosphate  (cytoplasm)
   Genes: YALI0E26004g

15. fructose bisphosphatase, EC 3.1.3.11
   H2O + D Fructose 1 6 bisphosphate => Phosphate + D Fructose 6 phosphate  (cytoplasm)
   Genes: YALI0A15972g

16. glucose 6 phosphate isomerase, EC 5.3.1.9
   D Glucose 6 phosphate <=> D Fructose 6 phosphate  (cytoplasm)
   Genes: YALI0F07711g

17. pyruvate dehydrogenase, EC 1.2.1, 1.2.1.51, 1.2.4.1
   NAD+ + Coenzyme_A + Pyruvate => Nicotinamide adenine dinucleotide reduced + Acetyl_CoA + CO2  (mitochondrion)
   Genes: YALI0E27005g and YALI0F20702g

18. phosphoglycerate mutase, EC 5.4.2.1, 5.4.2.11, 5.4.2.12
   D Glycerate 2 phosphate <=> 3 Phospho D glycerate  (cytoplasm)
   Genes: (YALI0B02728g) or (YALI0D09229g) or (YALI0D16445g)

19. Fructose 2 6 bisphosphate 2 phosphatase, EC 3.1.3.46
   H2O + D Fructose 2 6 bisphosphate => Phosphate + D Fructose 6 phosphate  (cytoplasm)
   Genes: YALI0E17633g

20. hexokinase D glucoseATP, EC 2.7.1.1, 2.7.1.2
   D_Glucose + ATP => H + ADP + D Glucose 6 phosphate  (cytoplasm)
   Genes: (YALI0B22308g) or (YALI0E15488g) or (YALI0E20207g)

21. hexokinase D mannoseATP, EC 2.7.1.1, 2.7.1.7
   ATP + D_Mannose => H + ADP + D Mannose 6 phosphate  (cytoplasm)
   Genes: YALI0B22308g

22. Phosphofructokinase, EC 2.7.1.11, 2.7.1.144, 2.7.1.56
   ATP + D Tagatose 6 phosphate => H + ADP + D Tagatose 1 6 biphosphate  (cytoplasm)
   Genes: YALI0D16357g

23. phosphofructokinase s7p, EC 2.7.1, 2.7.1.11
   ATP + Sedoheptulose 7 phosphate => H + ADP + Sedoheptulose 1 7 bisphosphate  (cytoplasm)
   Genes: YALI0D16357g

Subsystem: GlycolysisGluconeogenesis